A KEGG organism pathway
Organism: Streptococcus thermophilus JIM 8232 (Prokaryotes > Bacteria > Bacilli > Streptococcus)
The steps and any description are KEGG's general ones. This genome's genes are matched to them by orthology.
Only part of this genome's gene assignments is listed here.

## Genes
dnaK (STH8232_0190): molecular chaperone DnaK [K04043]
groL (STH8232_0297): 60 kDa chaperonin (protein Cpn60) (groEL protein) [K04077; EC 5.6.1.7]

The pathway described above: Integrated stress response (ISR) signaling pathway - Streptococcus thermophilus JIM 8232
KEGG pathway stu04156
Class: Cellular Processes > Cell growth and death
